Organism: Bos taurus
Category: Metabolite Pathway / Metabolic
Propagated by homology from SMP0015964

## Description
A triglyceride (TG, triacylglycerol, TAG, or triacylglyceride) is an ester derived from glycerol and three fatty acids. Triglycerides are the main constituents of body fat in humans and other animals, as well as vegetable fat. They are also present in the blood to enable the bidirectional transference of adipose fat and blood glucose from the liver, and are a major component of human skin oils (Wikipedia). De novo biosynthesis of triglycerides is also known as the phosphatidic acid pathway, and it is mainly associated with the liver and adipose tissue. All membrane-localized enzymes are coloured dark green in the image. First, dihydroxyacetone phosphate (or glycerone phosphate) from glycolysis is used by the cytosolic enzyme glycerol-3-phosphate dehydrogenase [NAD(+)] to synthesize sn-glycerol 3-phosphate. Second, the mitochondrial outer membrane enzyme glycerol-3-phosphate acyltransferase esterifies an acyl-group to the sn-1 position of sn-glycerol 3-phosphate to form 1-acyl-sn-glycerol 3-phosphate (lysophosphatidic acid or LPA). The next three steps are localized to the endoplasmic reticulum membrane. The enzyme 1-acyl-sn-glycerol-3-phosphate acyltransferase converts LPA into phosphatidic acid (1,2-diacyl-sn-glycerol 3-phosphate) by esterifying an acyl-group to the sn-2 position of the glycerol backbone. Next, magnesium-dependent phosphatidate phosphatase catalyzes the conversion of phosphatidic acid into diacylglycerol. Last, the enzyme diacylglycerol O-acyltransferase synthesizes triacylglycerol from diacylglycerol and a fatty acyl-CoA.

## Proteins
Glycerol-3-phosphate dehydrogenase [NAD(+)], cytoplasmic (GPD1, Q5EA88); Dihydroxyacetone phosphate acyltransferase (GNPAT, A4IF87); Lipin 1 (LPIN1, E1BPE8); Diacylglycerol O-acyltransferase 1 (DGAT1, Q8MK44); 1-acyl-sn-glycerol-3-phosphate acyltransferase alpha (AGPAT1, Q95JH2)

## Metabolites
Arachidonyl-CoA; Coenzyme A; DG(20:0/20:4(5Z,8Z,11Z,14Z)/0:0); Dihydroxyacetone phosphate; Eicosanoyl-CoA; Glycerol 3-phosphate; Hydrogen Ion; LPA(20:0/0:0); NAD; NADH; PA(20:0/20:4(5Z,8Z,11Z,14Z)); Phosphate; TG(20:0/20:4(5Z,8Z,11Z,14Z)/20:4(5Z,8Z,11Z,14Z))[iso3]; Water

## Steps
1. NADH + Dihydroxyacetone phosphate + Hydrogen Ion => NAD + Glycerol 3-phosphate; catalyst: Glycerol-3-phosphate dehydrogenase [NAD(+)], cytoplasmic (GPD1)
2. Eicosanoyl-CoA + Glycerol 3-phosphate => Coenzyme A + LPA(20:0/0:0); catalyst: Dihydroxyacetone phosphate acyltransferase (GNPAT)
3. Transport: LPA(20:0/0:0) [Mitochondrial Outer Membrane] => LPA(20:0/0:0) [Endoplasmic Reticulum Membrane]
4. LPA(20:0/0:0) + Arachidonyl-CoA => Coenzyme A + PA(20:0/20:4(5Z,8Z,11Z,14Z)); catalyst: 1-acyl-sn-glycerol-3-phosphate acyltransferase alpha (AGPAT1)
5. Water + PA(20:0/20:4(5Z,8Z,11Z,14Z)) => DG(20:0/20:4(5Z,8Z,11Z,14Z)/0:0) + Phosphate; catalyst: Lipin 1 (LPIN1)
6. Arachidonyl-CoA + DG(20:0/20:4(5Z,8Z,11Z,14Z)/0:0) => Coenzyme A + TG(20:0/20:4(5Z,8Z,11Z,14Z)/20:4(5Z,8Z,11Z,14Z))[iso3]; catalyst: Diacylglycerol O-acyltransferase 1 (DGAT1)

## Linked pathways
Glycolysis via Dihydroxyacetone phosphate

## References
PMID 8944226, PMID 16305752, PMID 11860120, PMID 19393038, PMID 11827942, PMID 12077321

Pathway: De Novo Triacylglycerol Biosynthesis TG(20:0/20:4(5Z,8Z,11Z,14Z)/20:4(5Z,8Z,11Z,14Z)) (SMP0076257, PW077273)